Pathway: Degradation of aromatic compounds - Thioclava litoralis
KEGG pathway tlb01220
Organism: Thioclava litoralis (Prokaryotes > Bacteria > Alphaproteobacteria > Thioclava)
Genes are placed on KEGG's reference pathway by orthology. The organism may not use every step.
Only part of this genome's gene assignments is listed here.
Class: Pathway map

## Reactions
  Catechol => 2-Hydroxymuconate semialdehyde. Catechol + Oxygen <=> 2-Hydroxymuconate semialdehyde (R00816, EC 1.13.11.2). Catalysed by catechol 2,3-dioxygenase: RPE78_04115.
  4-Methylcatechol => 2-Hydroxy-5-methyl-cis,cis-muconic semialdehyde. 4-Methylcatechol + Oxygen <=> 2-Hydroxy-5-methyl-cis,cis-muconic semialdehyde (R05295, EC 1.13.11.2). Catalysed by catechol 2,3-dioxygenase: RPE78_04115.
  2,3-Dihydroxytoluene => 2-Hydroxy-6-keto-2,4-heptadienoate. 2,3-Dihydroxytoluene + Oxygen <=> 2-Hydroxy-6-keto-2,4-heptadienoate (R04089, EC 1.13.11.2). Catalysed by catechol 2,3-dioxygenase: RPE78_04115.
  3-Vinylcatechol => 2-Hydroxy-6-oxoocta-2,4,7-trienoate. 3-Vinylcatechol + Oxygen <=> 2-Hydroxy-6-oxoocta-2,4,7-trienoate (R05404, EC 1.13.11.2). Catalysed by catechol 2,3-dioxygenase: RPE78_04115.
  2-Chloromaleylacetate => 2-Maleylacetate. 2-Chloromaleylacetate + NADH <=> 2-Maleylacetate + NAD+ + Cl- (R05355, EC 1.3.1.32). Catalysed by maleylacetate reductase: RPE78_15125.
  1-Hydroxymethylnaphthalene => 1-Naphthaldehyde. 1-Hydroxymethylnaphthalene + NAD+ <=> 1-Naphthaldehyde + NADH + H+ (R06917, EC 1.1.1.1). Catalysed by alcohol dehydrogenase, propanol-preferring: adhP (RPE78_11400).
  (2-Naphthyl)methanol => 2-Naphthaldehyde. (2-Naphthyl)methanol + NAD+ <=> 2-Naphthaldehyde + NADH + H+ (R06927, EC 1.1.1.1). Catalysed by alcohol dehydrogenase, propanol-preferring: adhP.
  2-Bromomaleylacetate => 2-Maleylacetate. 2-Bromomaleylacetate + NADH + H+ <=> 2-Maleylacetate + NAD+ + Bromide (R07781, EC 1.3.1.32). Catalysed by maleylacetate reductase: RPE78_15125.
